1386968.3 (emmamglass/PATHGENN): beta-Alanine metabolism
Organism: Francisella tularensis subsp. novicida PA10-7858
4 reactions and 6 genes.
The model file names no subsystems; reactions are grouped by the subsystem or pathway that their identifiers have in BiGG, VMH, KEGG or MetaCyc, so a group may be only a fragment of its pathway.
Identifiers like dex:HWD60_13890 are KEGG genes, often of other species, which seem to stand in for this genome's matching genes.

- 3-Hydroxypropanoyl-CoA <=> Acrylyl-CoA + H2O in the cytosol. 3-Hydroxypropionyl-CoA hydro-lyase (EC 4.2.1.116, 4.2.1.17), encoded by dex:HWD60_13890.
- L-Aspartate + H+ => beta-Alanine + CO2 in the cytosol. L-Aspartate 1-Carboxy-Lyase (Beta-Alanine-Forming) (EC 4.1.1.11, 4.1.1.15), encoded by fth:FTH_0675 or fcf:FNFX1_1742.
- beta-Alanine + Pantoate + ATP => PPi + AMP + 2 H+ + PAN in the cytosol. Pantoate:Beta-Alanine Ligase (Amp-Forming) (EC 6.3.2.1), encoded by ftn:FTN_1353.
- 3-Aminopropanal + H2O + NAD <=> NADH + 2 H+ + beta-Alanine in the cytosol. 3-aminopropanal:NAD+ oxidoreductase (EC 1.2.1.-, 1.2.1.19, 1.2.1.3), encoded by ftn:FTN_0963 or sld:T261_0279.